Lysine biosynthesis in Bacteroides cellulosilyticus WH2
Subsystem of EMBL GEMs Bacteroides cellulosilyticus WH2, a genome-scale metabolic model of Bacteroides cellulosilyticus WH2. It holds 4 reactions and 3 genes.
The model file names no subsystems; reactions are grouped by the subsystem or pathway that their identifiers have in BiGG, VMH, KEGG or MetaCyc, so a group may be only a fragment of its pathway.

- 2,3-Dihydrodipicolinate + H+ + Nicotinamide adenine dinucleotide - reduced ⇌ Nicotinamide adenine dinucleotide + 2,3,4,5-Tetrahydrodipicolinate in the cytosol. Dihydrodipicolinate reductase (NADH) reversible (EC 1.3.1.26), encoded by dapB.
- Acetyl-CoA + H2O + 2,3,4,5-Tetrahydrodipicolinate → Coenzyme A + N-Acetyl-L-2-amino-6-oxopimelate in the cytosol. L-2,3,4,5-tetrahydrodipicolinate N2-acetyltransferase (EC 2.3.1.89), encoded by WP_029428946.1.
- L-Glutamate + N-Acetyl-L-2-amino-6-oxopimelate ⇌ 2-Oxoglutarate + N6-Acetyl-LL-2,6-diaminoheptanedioate in the cytosol. E N-acetyl-L,L-diaminopimelate aminotransferase (EC 2.6.1.-), encoded by WP_007210579.1.
- H2O + N6-Acetyl-LL-2,6-diaminoheptanedioate ⇌ LL-2,6-Diaminoheptanedioate + Acetate in the cytosol. N-acetyl-L,L-diaminopimelate deacetylase (EC 3.5.1.47), no gene assigned.